Organism: Bos taurus
Category: Metabolite Pathway / Metabolic
Propagated by homology from SMP0019192

Description
A triglyceride (TG, triacylglycerol, TAG, or triacylglyceride) is an ester derived from glycerol and three fatty acids. Triglycerides are the main constituents of body fat in humans and other animals, as well as vegetable fat. They are also present in the blood to enable the bidirectional transference of adipose fat and blood glucose from the liver, and are a major component of human skin oils. (Wikipedia) De novo biosynthesis of triglycerides is also known as the phosphatidic acid pathway, and it is mainly associated with the liver and adipose tissue. All membrane-localized enzymes are coloured dark green in the image. First, dihydroxyacetone phosphate (or glycerone phosphate) from glycolysis is used by the cytosolic enzyme glycerol-3-phosphate dehydrogenase [NAD(+)] to synthesize sn-glycerol 3-phosphate. Second, the mitochondrial outer membrane enzyme glycerol-3-phosphate acyltransferase esterifies an acyl-group to the sn-1 position of sn-glycerol 3-phosphate to form 1-acyl-sn-glycerol 3-phosphate (lysophosphatidic acid or LPA). The next three steps are localized to the endoplasmic reticulum membrane. The enzyme 1-acyl-sn-glycerol-3-phosphate acyltransferase converts LPA into phosphatidic acid (1,2-diacyl-sn-glycerol 3-phosphate) by esterifying an acyl-group to the sn-2 position of the glycerol backbone. Next, magnesium-dependent phosphatidate phosphatase catalyzes the conversion of phosphatidic acid into diacylglycerol. Last, the enzyme diacylglycerol O-acyltransferase synthesizes triacylglycerol from diacylglycerol and a fatty acyl-CoA.

Proteins
Glycerol-3-phosphate dehydrogenase [NAD(+)], cytoplasmic (GPD1, Q5EA88)

Metabolites
Coenzyme A; DG(20:0/24:1(15Z)/0:0); Dihydroxyacetone phosphate; Eicosanoyl-CoA; Glycerol 3-phosphate; Hydrogen Ion; LysoPA(20:0/0:0); NAD; NADH; Nervonoyl-CoA; PA(20:0/24:1(15Z)); Phosphate; TG(20:0/24:1(15Z)/18:3(6Z,9Z,12Z)); Water; γ-Linolenoyl-CoA

Reactions among these elements
1. Dihydroxyacetone phosphate + NADH => Glycerol 3-phosphate + NAD; enzyme: Glycerol-3-phosphate dehydrogenase [NAD(+)], cytoplasmic (GPD1)
2. Eicosanoyl-CoA + Glycerol 3-phosphate => Coenzyme A + LysoPA(20:0/0:0); enzyme: Glycerol-3-phosphate acyltransferase (GNPAT)
3. LysoPA(20:0/0:0) + Nervonoyl-CoA => Coenzyme A + PA(20:0/24:1(15Z)); enzyme: 1-Acyl-sn-glycerol-3-phosphate acyltransferase (AGPAT1)
4. PA(20:0/24:1(15Z)) + Water => DG(20:0/24:1(15Z)/0:0) + Phosphate; enzyme: Phosphatidate phosphatase
5. DG(20:0/24:1(15Z)/0:0) + γ-Linolenoyl-CoA => TG(20:0/24:1(15Z)/18:3(6Z,9Z,12Z)) + Coenzyme A; enzyme: Diacylglycerol O-acyltransferase

References
PMID 16305752, PMID 16276094, PMID 11860120, PMID 19393038, PMID 11827942, PMID 12077321

Pathway: De Novo Triacylglycerol Biosynthesis TG(20:0/24:1(15Z)/18:3(6Z,9Z,12Z)) (SMP0152820)